One subsystem of 1950664.0 (lanl/friendlyNets), a genome-scale metabolic model of Bacteroidales bacterium UBA5918: 14 reactions and 26 genes.
The model file names no subsystems; reactions are grouped by the subsystem or pathway that their identifiers have in BiGG, VMH, KEGG or MetaCyc, so a group may be only a fragment of its pathway.

reaction | equation | compartment | EC | gene rule | PMID
ATP:oxaloacetate carboxy-lyase (transphosphorylating;phosphoenolpyruvate-forming) | Oxaloacetate + ATP -> CO2 + Phosphoenolpyruvate + ADP | cytosol | 4.1.1.49 | MDA3822861.1 | -
2-phospho-D-glycerate hydro-lyase (phosphoenolpyruvate-forming) | 2-Phospho-D-glycerate <-> H2O + Phosphoenolpyruvate | cytosol | 4.2.1.11 | MDA3821016.1 | -
GTP:oxaloacetate carboxy-lyase (adding GTP;phosphoenolpyruvate-forming) | Oxaloacetate + GTP -> CO2 + GDP + Phosphoenolpyruvate | cytosol | 4.1.1.32 | MDA3821823.1 | -
(S)-Lactate:NAD+ oxidoreductase | NAD + L-Lactate <-> NADH + Pyruvate + H+ | cytosol | 1.1.1.27 | MDA3822719.1 | -
ATP:pyruvate 2-O-phosphotransferase | ATP + Pyruvate -> ADP + Phosphoenolpyruvate + H+ | cytosol | 2.7.1.40 | MDA3821695.1 | -
pyruvate:thiamin diphosphate acetaldehydetransferase (decarboxylating) | Pyruvate + TPP + H+ -> 2-Hydroxyethyl-ThPP + CO2 | cytosol | 1.2.4.1, 2.2.1.6, 4.1.1.1 | MDA3824012.1 and (MDA3821356.1 or MDA3821849.1 or MDA3824011.1) | -
pyruvate:ferredoxin 2-oxidoreductase (CoA-acetylating) | CoA + Pyruvate + 2 Oxidizedferredoxin -> CO2 + Acetyl-CoA + H+ + 2 Reducedferredoxin | cytosol | 1.2.7.-, 1.2.7.1 | MDA3822325.1 or MDA3822326.1 or MDA3822328.1 | -
2-Phospho-D-glycerate 2,3-phosphomutase | 2-Phospho-D-glycerate <-> 3-Phosphoglycerate | cytosol | 5.4.2.1, 5.4.2.11, 5.4.2.12 | MDA3824223.1 or MDA3821491.1 | -
ATP:3-phospho-D-glycerate 1-phosphotransferase | 3-Phosphoglycerate + ATP <-> 1,3-Bisphospho-D-glycerate + ADP | cytosol | 2.7.2.3 | MDA3822579.1 | -
Ethanol:NAD+ oxidoreductase | Ethanol + NAD <-> NADH + H+ + Acetaldehyde | cytosol | 1.1.1.1, 1.1.1.71 | MDA3821900.1 or MDA3821302.1 or MDA3823332.1 or MDA3824282.1 | -
Acetaldehyde:NAD+ oxidoreductase | H2O + NAD + Acetaldehyde -> NADH + Acetate + 2 H+ | cytosol | 1.2.1.3, 1.2.1.5 | MDA3824290.1 | -
Acetate:CoA ligase (ADP-forming) | Acetate + ATP + CoA -> ADP + Phosphate + Acetyl-CoA | cytosol | 6.2.1.13 | MDA3823633.1 or MDA3822286.1 | -
Acetaldehyde:NADP+ oxidoreductase | H2O + NADP + Acetaldehyde <-> NADPH + Acetate + 2 H+ | cytosol | 1.2.1.3, 1.2.1.4, 1.2.1.5 | MDA3821123.1 | -
D-glucose 1-epimerase | D-Glucose <-> beta-D-Glucose | cytosol | 5.1.3.3 | MDA3821354.1 or MDA3821352.1 or MDA3823710.1 | -

Subsystem: Glycolysis / Gluconeogenesis